Pentose phosphate pathway in Lacticaseibacillus rhamnosus
Subsystem of Lactobacillus rhamnosus strain 214_LRHA (Tjmoutinho/Lactobacillus), a genome-scale metabolic model of Lacticaseibacillus rhamnosus. It holds 18 reactions and 22 genes.
The model file names no subsystems; reactions are grouped by the subsystem or pathway that their identifiers have in BiGG, VMH, KEGG or MetaCyc, so a group may be only a fragment of its pathway.

- NAD + beta-D-Glucose ⇌ NADH + H+ + Gluconolactone in the cytosol. beta-D-Glucose:NAD+ 1-oxoreductase (EC 1.1.1.118, 1.1.1.47), encoded by 47715__SBML_DOTfSBML_DOT__peg_._2156 or 47715__SBML_DOTfSBML_DOT__peg_._2156.
- NADP + beta-D-Glucose ⇌ NADPH + H+ + Gluconolactone in the cytosol. beta-D-Glucose:NADP+ 1-oxoreductase (EC 1.1.1.119, 1.1.1.47), encoded by 47715__SBML_DOTfSBML_DOT__peg_._2156 or 47715__SBML_DOTfSBML_DOT__peg_._2156.
- ATP + D-Ribose ⇌ ADP + H+ + ribose-5-phosphate in the cytosol. ATP:D-ribose 5-phosphotransferase (EC 2.7.1.15), encoded by 47715__SBML_DOTfSBML_DOT__peg_._1927.
- ATP + ribose-5-phosphate ⇌ AMP + H+ + PRPP in the cytosol. ATP:D-ribose-5-phosphate diphosphotransferase (EC 2.7.6.1), encoded by 47715__SBML_DOTfSBML_DOT__peg_._1979 or 47715__SBML_DOTfSBML_DOT__peg_._430.
- Ribose 1-phosphate ⇌ ribose-5-phosphate in the cytosol. D-Ribose 1,5-phosphomutase (EC 5.4.2.2, 5.4.2.7), encoded by 47715__SBML_DOTfSBML_DOT__peg_._1107 or 47715__SBML_DOTfSBML_DOT__peg_._1152.
- ATP + 2-keto-3-deoxygluconate ⇌ ADP + H+ + 2-Keto-3-deoxy-6-phosphogluconate in the cytosol. ATP:2-dehydro-3-deoxy-D-gluconate 6-phosphotransferase (EC 2.7.1.178, 2.7.1.45), encoded by 47715__SBML_DOTfSBML_DOT__peg_._1563 or 47715__SBML_DOTfSBML_DOT__peg_._1934.
- 2-Keto-3-deoxy-6-phosphogluconate ⇌ Pyruvate + Glyceraldehyde3-phosphate in the cytosol. 2-dehydro-3-deoxy-D-gluconate-6-phosphate D-glyceraldehyde-3-phosphate-lyase (EC 4.1.2.-, 4.1.2.14), encoded by (47715__SBML_DOTfSBML_DOT__peg_._954 or 47715__SBML_DOTfSBML_DOT__peg_._962) and 47715__SBML_DOTfSBML_DOT__peg_._962.
- Glyceraldehyde3-phosphate + Sedoheptulose7-phosphate ⇌ D-fructose-6-phosphate + D-Erythrose4-phosphate in the cytosol. sedoheptulose-7-phosphate:D-glyceraldehyde-3-phosphate glyceronetransferase (EC 2.2.1.2), encoded by 47715__SBML_DOTfSBML_DOT__peg_._584.
- deoxyribose-5-phosphate ⇌ Acetaldehyde + Glyceraldehyde3-phosphate in the cytosol. 2-deoxy-D-ribose-5-phosphate acetaldehyde-lyase (D-glyceraldehyde-3-phosphate-forming) (EC 4.1.2.4), encoded by 47715__SBML_DOTfSBML_DOT__peg_._1106 or 47715__SBML_DOTfSBML_DOT__peg_._1203.
- ATP + Glycerate ⇌ ADP + H+ + 2-Phospho-D-glycerate in the cytosol. ATP:(R)-glycerate 2-phosphotransferase (EC 2.7.1.-, 2.7.1.165, 2.7.1.31), encoded by 47715__SBML_DOTfSBML_DOT__peg_._2607.
- deoxyribose-1-phosphate ⇌ deoxyribose-5-phosphate in the cytosol. 2-Deoxy-D-ribose 1-phosphate 1,5-phosphomutase (EC 5.4.2.7), encoded by 47715__SBML_DOTfSBML_DOT__peg_._1107.
- ADP + H+ + deoxyribose-5-phosphate ⇌ ATP + Thyminose in the cytosol. Deoxyribokinase (EC 2.7.1.15), encoded by 47715__SBML_DOTfSBML_DOT__peg_._1927.
- ATP + GLCN ⇌ ADP + H+ + 6-Phospho-D-gluconate in the cytosol. ATP:D-Gluconate 6-phosphotransferase (EC 2.7.1.12), encoded by 47715__SBML_DOTfSBML_DOT__peg_._1497 or 47715__SBML_DOTfSBML_DOT__peg_._1497.
- NADP + 6-Phospho-D-gluconate → NADPH + CO2 + D-Ribulose5-phosphate in the cytosol. 6-Phospho-D-gluconate:NADP+ 2-oxidoreductase (decarboxylating) (EC 1.1.1.351, 1.1.1.44), encoded by 47715__SBML_DOTfSBML_DOT__peg_._1498 or 47715__SBML_DOTfSBML_DOT__peg_._2470.
- D-Ribulose5-phosphate ⇌ D-Xylulose5-phosphate in the cytosol. D-Ribulose-5-phosphate 3-epimerase (EC 5.1.3.1), encoded by 47715__SBML_DOTfSBML_DOT__peg_._1733 or 47715__SBML_DOTfSBML_DOT__peg_._812.
- Phosphate + D-Xylulose5-phosphate → H2O + Glyceraldehyde3-phosphate + Acetylphosphate in the cytosol. D-Xylulose 5-phosphate D-glyceraldehyde-3-phosphate-lyase (adding phosphate; acetyl-phosphate-forming) (EC 4.1.2.22, 4.1.2.9), encoded by 47715__SBML_DOTfSBML_DOT__peg_._2950.
- NADP + beta-D-Glucose 6-phosphate ⇌ NADPH + H+ + 6-phospho-D-glucono-1-5-lactone in the cytosol. beta-D-Glucose-6-phosphate:NADP+ 1-oxoreductase (EC 1.1.1.49), encoded by 47715__SBML_DOTfSBML_DOT__peg_._476.
- H2O + 6-phospho-D-glucono-1-5-lactone → H+ + 6-Phospho-D-gluconate in the cytosol. 6-Phospho-D-glucono-1,5-lactone lactonohydrolase (EC 3.1.1.31), encoded by 47715__SBML_DOTfSBML_DOT__peg_._880.

Genes: 47715__SBML_DOTfSBML_DOT__peg_._2156, 47715__SBML_DOTfSBML_DOT__peg_._954, 47715__SBML_DOTfSBML_DOT__peg_._962, 47715__SBML_DOTfSBML_DOT__peg_._1927, 47715__SBML_DOTfSBML_DOT__peg_._1563, 47715__SBML_DOTfSBML_DOT__peg_._1934, 47715__SBML_DOTfSBML_DOT__peg_._1733, 47715__SBML_DOTfSBML_DOT__peg_._812, 47715__SBML_DOTfSBML_DOT__peg_._2607, 47715__SBML_DOTfSBML_DOT__peg_._880, 47715__SBML_DOTfSBML_DOT__peg_._584, 47715__SBML_DOTfSBML_DOT__peg_._1107, 47715__SBML_DOTfSBML_DOT__peg_._1106, 47715__SBML_DOTfSBML_DOT__peg_._1203, 47715__SBML_DOTfSBML_DOT__peg_._1979, 47715__SBML_DOTfSBML_DOT__peg_._430, 47715__SBML_DOTfSBML_DOT__peg_._1498, 47715__SBML_DOTfSBML_DOT__peg_._2470, 47715__SBML_DOTfSBML_DOT__peg_._2950, 47715__SBML_DOTfSBML_DOT__peg_._1497, 47715__SBML_DOTfSBML_DOT__peg_._476, 47715__SBML_DOTfSBML_DOT__peg_._1152